Cardiolipin Biosynthesis CL(18:0/22:6(4Z,7Z,10Z,13Z,16Z,19Z)/22:5(7Z,10Z,13Z,16Z,19Z)/22:5(7Z,10Z,13Z,16Z,19Z)) (SMP0078602, PW079618)

Organism: Bos taurus
Category: Metabolite Pathway / Metabolic
Propagated by homology from SMP0028404

Description:
Cardiolipin (CL) is an important component of the inner mitochondrial membrane where it constitutes about 20% of the total lipid composition. It is essential for the optimal function of numerous enzymes that are involved in mitochondrial energy metabolism. (Wikipedia) Cardiolipin biosynthesis occurs mainly in the mitochondria, but there also exists an alternative synthesis route for CDP-diacylglycerol that takes place in the endoplasmic reticulum. This second route may supplement this pathway. All membrane-localized enzymes are coloured dark green in the image. First, dihydroxyacetone phosphate (or glycerone phosphate) from glycolysis is used by the cytosolic enzyme glycerol-3-phosphate dehydrogenase [NAD(+)] to synthesize sn-glycerol 3-phosphate. Second, the mitochondrial outer membrane enzyme glycerol-3-phosphate acyltransferase esterifies an acyl-group to the sn-1 position of sn-glycerol 3-phosphate to form 1-acyl-sn-glycerol 3-phosphate (lysophosphatidic acid or LPA). Third, the enzyme 1-acyl-sn-glycerol-3-phosphate acyltransferase converts LPA into phosphatidic acid (PA or 1,2-diacyl-sn-glycerol 3-phosphate) by esterifying an acyl-group to the sn-2 position of the glycerol backbone. PA is then transferred to the inner mitochondrial membrane to continue cardiolipin synthesis. Fourth, magnesium-dependent phosphatidate cytidylyltransferase catalyzes the conversion of PA into CDP-diacylglycerol. Fifth, CDP-diacylglycerol--glycerol-3-phosphate 3-phosphatidyltransferase synthesizes phosphatidylglycerophosphate (PGP). Sixth, phosphatidylglycerophosphatase and protein-tyrosine phosphatase dephosphorylates PGP to form phosphatidylglycerol (PG). Last, cardiolipin synthase catalyzes the synthesis of cardiolipin by transferring a phosphatidyl group from a second CDP-diacylglycerol to PG. It requires a divalent metal cation cofactor.

Reactions and transport:
1. NADH + Dihydroxyacetone phosphate + Hydrogen Ion => NAD + Glycerol 3-phosphate; enzyme: Glycerol-3-phosphate dehydrogenase [NAD(+)], cytoplasmic (GPD1)
2. Stearoyl-CoA + Glycerol 3-phosphate => Coenzyme A + LPA(18:0/0:0); enzyme: Dihydroxyacetone phosphate acyltransferase (GNPAT)
3. Docosahexaenoyl-CoA + LPA(18:0/0:0) => Coenzyme A + PA(18:0/22:6(4Z,7Z,10Z,13Z,16Z,19Z)); enzyme: 1-acyl-sn-glycerol-3-phosphate acyltransferase delta (AGPAT4)
4. Transport: PA(18:0/22:6(4Z,7Z,10Z,13Z,16Z,19Z)) [Mitochondrial Outer Membrane] => PA(18:0/22:6(4Z,7Z,10Z,13Z,16Z,19Z)) [Mitochondrial Inner Membrane]
5. Cytidine triphosphate + PA(18:0/22:6(4Z,7Z,10Z,13Z,16Z,19Z)) => CDP-DG(18:0/22:6(4Z,7Z,10Z,13Z,16Z,19Z)) + Pyrophosphate; enzyme: Phosphatidate cytidylyltransferase 2 (CDS2); EC 2.7.7.41
6. CDP-DG(18:0/22:6(4Z,7Z,10Z,13Z,16Z,19Z)) + Glycerol 3-phosphate => Cytidine monophosphate + PGP(18:0/22:6(4Z,7Z,10Z,13Z,16Z,19Z)); enzyme: CDP-diacylglycerol--glycerol-3-phosphate 3-phosphatidyltransferase, mitochondrial (PGS1); EC 2.7.8.5
7. Water + PGP(18:0/22:6(4Z,7Z,10Z,13Z,16Z,19Z)) => PG(18:0/22:6(4Z,7Z,10Z,13Z,16Z,19Z)) + Phosphate; enzyme: Protein tyrosine phosphatase, mitochondrial 1 (PTPMT1)
8. PG(18:0/22:6(4Z,7Z,10Z,13Z,16Z,19Z)) + CDP-DG(22:5(7Z,10Z,13Z,16Z,19Z)/22:5(7Z,10Z,13Z,16Z,19Z)) => Cytidine monophosphate + CL(18:0/22:6(4Z,7Z,10Z,13Z,16Z,19Z)/22:5(7Z,10Z,13Z,16Z,19Z)/22:5(7Z,10Z,13Z,16Z,19Z)); enzyme: CRLS1 protein (CRLS1)

Linked pathways:
Glycolysis via Dihydroxyacetone phosphate

Proteins:
Glycerol-3-phosphate dehydrogenase [NAD(+)], cytoplasmic (GPD1, Q5EA88); Phosphatidate cytidylyltransferase 2 (CDS2, A0JNC1); Dihydroxyacetone phosphate acyltransferase (GNPAT, A4IF87); CDP-diacylglycerol--glycerol-3-phosphate 3-phosphatidyltransferase, mitochondrial (PGS1, Q2KJ28); CRLS1 protein (CRLS1, A5PJS7); Protein tyrosine phosphatase, mitochondrial 1 (PTPMT1, Q2NKZ7); 1-acyl-sn-glycerol-3-phosphate acyltransferase delta (AGPAT4, Q5E9R2)

Metabolites:
CDP-DG(18:0/22:6(4Z,7Z,10Z,13Z,16Z,19Z)); CDP-DG(22:5(7Z,10Z,13Z,16Z,19Z)/22:5(7Z,10Z,13Z,16Z,19Z)); CL(18:0/22:6(4Z,7Z,10Z,13Z,16Z,19Z)/22:5(7Z,10Z,13Z,16Z,19Z)/22:5(7Z,10Z,13Z,16Z,19Z)); Coenzyme A; Cytidine monophosphate; Cytidine triphosphate; Dihydroxyacetone phosphate; Docosahexaenoyl-CoA; Glycerol 3-phosphate; Hydrogen Ion; LPA(18:0/0:0); NAD; NADH; PA(18:0/22:6(4Z,7Z,10Z,13Z,16Z,19Z)); PG(18:0/22:6(4Z,7Z,10Z,13Z,16Z,19Z)); PGP(18:0/22:6(4Z,7Z,10Z,13Z,16Z,19Z)); Phosphate; Pyrophosphate; Stearoyl-CoA; Water

References:
PMID 22409430, PMID 16305752, PMID 19393038